bin_45 (msysbio/microbetag): Glycerophospholipid metabolism
Organism: an organism or community that the file does not name
69 reactions and 1 gene.
The model file names no subsystems; reactions are grouped by the subsystem or pathway that their identifiers have in BiGG, VMH, KEGG or MetaCyc, so a group may be only a fragment of its pathway.

- 2-Acyl-sn-glycero-3-phosphoethanolamine (n-C12:0) + ATP + Dodecanoate (n-C12:0) => AMP + Phosphatidylethanolamine (didodecanoyl, n-C12:0) + Diphosphate in the cytosol. 2-acyl-glycerophospho-ethanolamine acyltransferase (n-C12:0), no gene assigned.
- 2-Acyl-sn-glycero-3-phosphoethanolamine (n-C14:1) + ATP + Tetradecenoate (n-C14:1) => AMP + Phosphatidylethanolamine (ditetradec-7-enoyl, n-C14:1) + Diphosphate in the cytosol. 2-acyl-glycerophospho-ethanolamine acyltransferase (n-C14:1), no gene assigned.
- 2-Acyl-sn-glycero-3-phosphoethanolamine (n-C16:1) + ATP + Hexadecenoate (n-C16:1) => AMP + Phosphatidylethanolamine (dihexadec-9enoyl, n-C16:1) + Diphosphate in the cytosol. 2-acyl-glycerophospho-ethanolamine acyltransferase (n-C16:1), no gene assigned.
- 2-Acyl-sn-glycero-3-phosphoglycerol (n-C12:0) + ATP + Dodecanoate (n-C12:0) => AMP + Phosphatidylglycerol (didodecanoyl, n-C12:0) + Diphosphate in the cytosol. 2-acyl-glycerophospho-glycerol acyltransferase (n-C12:0), no gene assigned.
- 2-Acyl-sn-glycero-3-phosphoglycerol (n-C14:0) + ATP + Tetradecanoate (n-C14:0) => AMP + Phosphatidylglycerol (ditetradecanoyl, n-C14:0) + Diphosphate in the cytosol. 2-acyl-glycerophospho-glycerol acyltransferase (n-C14:0), no gene assigned.
- 2-Acyl-sn-glycero-3-phosphoglycerol (n-C14:1) + ATP + Tetradecenoate (n-C14:1) => AMP + Phosphatidylglycerol (ditetradec-7-enoyl, n-C14:1) + Diphosphate in the cytosol. 2-acyl-glycerophospho-glycerol acyltransferase (n-C14:1), no gene assigned.
- 2-Acyl-sn-glycero-3-phosphoglycerol (n-C16:0) + ATP + Hexadecanoate (n-C16:0) => AMP + Phosphatidylglycerol (dihexadecanoyl, n-C16:0) + Diphosphate in the cytosol. 2-acyl-glycerophospho-glycerol acyltransferase (n-C16:0), no gene assigned.
- 2-Acyl-sn-glycero-3-phosphoglycerol (n-C16:1) + ATP + Hexadecenoate (n-C16:1) => AMP + Phosphatidylglycerol (dihexadec-9-enoyl, n-C16:1) + Diphosphate in the cytosol. 2-acyl-glycerophospho-glycerol acyltransferase (n-C16:1), no gene assigned.
- 2-Acyl-sn-glycero-3-phosphoglycerol (n-C18:0) + ATP + Octadecanoate (n-C18:0) => AMP + Phosphatidylglycerol (dioctadecanoyl, n-C18:0) + Diphosphate in the cytosol. 2-acyl-glycerophospho-glycerol acyltransferase (n-C18:0), no gene assigned.
- 2-Acyl-sn-glycero-3-phosphoglycerol (n-C18:1) + ATP + Octadecenoate (n-C18:1) => AMP + Phosphatidylglycerol (dioctadec-11-enoyl, n-C18:1) + Diphosphate in the cytosol. 2-acyl-glycerophospho-glycerol acyltransferase (n-C18:1), no gene assigned.
- 1,2-Diacyl-sn-glycerol (didodecanoyl, n-C12:0) + ATP => ADP + H+ + 1,2-didodecanoyl-sn-glycerol 3-phosphate in the cytosol. Diacylglycerol kinase (n-C12:0), no gene assigned.
- CTP + H+ + 1,2-didodecanoyl-sn-glycerol 3-phosphate => CDP-1,2-didodecanoylglycerol + Diphosphate in the cytosol. CDP-diacylglycerol synthetase (n-C12:0) (EC 2.7.7.41), no gene assigned.
- CDP-1,2-didodecanoylglycerol + Glycerol 3-phosphate => CMP + H+ + Phosphatidylglycerophosphate (didodecanoyl, n-C12:0) in the cytosol. Phosphatidylglycerol synthase (n-C12:0) (EC 2.7.8.5), no gene assigned.
- 1,2-Diacyl-sn-glycerol (ditetradecanoyl, n-C14:0) + ATP => ADP + H+ + 1,2-ditetradecanoyl-sn-glycerol 3-phosphate in the cytosol. Diacylglycerol kinase (n-C14:0), no gene assigned.
- CTP + H+ + 1,2-ditetradecanoyl-sn-glycerol 3-phosphate => CDP-1,2-ditetradecanoylglycerol + Diphosphate in the cytosol. CDP-diacylglycerol synthetase (n-C14:0) (EC 2.7.7.41), no gene assigned.
- CDP-1,2-ditetradecanoylglycerol + Glycerol 3-phosphate => CMP + H+ + Phosphatidylglycerophosphate (ditetradecanoyl, n-C14:0) in the cytosol. Phosphatidylglycerol synthase (n-C14:0), no gene assigned.
- 1,2-Diacyl-sn-glycerol (ditetradec-7-enoyl, n-C14:1) + ATP => ADP + H+ + 1,2-ditetradec-7-enoyl-sn-glycerol 3-phosphate in the cytosol. Diacylglycerol kinase (n-C14:1), no gene assigned.
- CTP + H+ + 1,2-ditetradec-7-enoyl-sn-glycerol 3-phosphate => CDP-1,2-ditetradec-7-enoylglycerol + Diphosphate in the cytosol. CDP-diacylglycerol synthetase (n-C14:1) (EC 2.7.7.41), no gene assigned.
- CDP-1,2-ditetradec-7-enoylglycerol + Glycerol 3-phosphate => CMP + H+ + Phosphatidylglycerophosphate (ditetradec-7-enoyl, n-C14:1) in the cytosol. Phosphatidylglycerol synthase (n-C14:1), no gene assigned.
- 1,2-Diacyl-sn-glycerol (dihexadecanoyl, n-C16:0) + ATP => ADP + H+ + 1,2-dihexadecanoyl-sn-glycerol 3-phosphate in the cytosol. Diacylglycerol kinase (n-C16:0) (EC 2.7.1.107), no gene assigned.
- CTP + H+ + 1,2-dihexadecanoyl-sn-glycerol 3-phosphate => CDP-1,2-dihexadecanoylglycerol + Diphosphate in the cytosol. CDP-diacylglycerol synthetase (n-C16:0) (EC 2.7.7.41), no gene assigned.
- CDP-1,2-dihexadecanoylglycerol + Glycerol 3-phosphate => CMP + H+ + Phosphatidylglycerophosphate (dihexadecanoyl, n-C16:0) in the cytosol. Phosphatidylglycerol synthase (n-C16:0) (EC 2.7.8.5), no gene assigned.
- 1,2-Diacyl-sn-glycerol (dihexadec-9-enoyl, n-C16:1) + ATP => ADP + H+ + 1,2-dihexadec-9-enoyl-sn-glycerol 3-phosphate in the cytosol. Diacylglycerol kinase (n-C16:1), no gene assigned.
- CTP + H+ + 1,2-dihexadec-9-enoyl-sn-glycerol 3-phosphate => CDP-1,2-dihexadec-9-enoylglycerol + Diphosphate in the cytosol. CDP-diacylglycerol synthetase (n-C16:1) (EC 2.7.7.41), no gene assigned.
- CDP-1,2-dihexadec-9-enoylglycerol + Glycerol 3-phosphate => CMP + H+ + Phosphatidylglycerophosphate (dihexadec-9-enoyl, n-C16:1) in the cytosol. Phosphatidylglycerol synthase (n-C16:1) (EC 2.7.8.5), no gene assigned.
- 1,2-Diacyl-sn-glycerol (dioctadecanoyl, n-C18:0) + ATP => ADP + H+ + 1,2-dioctadecanoyl-sn-glycerol 3-phosphate in the cytosol. Diacylglycerol kinase (n-C18:0), no gene assigned.
- CTP + H+ + 1,2-dioctadecanoyl-sn-glycerol 3-phosphate => CDP-1,2-dioctadecanoylglycerol + Diphosphate in the cytosol. CDP-diacylglycerol synthetase (n-C18:0) (EC 2.7.7.41), no gene assigned.
- CDP-1,2-dioctadecanoylglycerol + Glycerol 3-phosphate => CMP + H+ + Phosphatidylglycerophosphate (dioctadecanoyl, n-C18:0) in the cytosol. Phosphatidylglycerol synthase (n-C18:0) (EC 2.7.8.5), no gene assigned.
- 1,2-Diacyl-sn-glycerol (dioctadec-11-enoyl, n-C18:1) + ATP => ADP + H+ + 1,2-dioctadec-11-enoyl-sn-glycerol 3-phosphate in the cytosol. Diacylglycerol kinase (n-C18:1), no gene assigned.
- CTP + H+ + 1,2-dioctadec-11-enoyl-sn-glycerol 3-phosphate => CDP-1,2-dioctadec-11-enoylglycerol + Diphosphate in the cytosol. CDP-diacylglycerol synthetase (n-C18:1) (EC 2.7.7.41), no gene assigned.
- CDP-1,2-dioctadec-11-enoylglycerol + Glycerol 3-phosphate => CMP + H+ + Phosphatidylglycerophosphate (dioctadec-11-enoyl, n-C18:1) in the cytosol. Phosphatidylglycerol synthase (n-C18:1) (EC 2.7.8.5), no gene assigned.
- H2O + Phosphatidylglycerophosphate (didodecanoyl, n-C12:0) => Phosphatidylglycerol (didodecanoyl, n-C12:0) + Phosphate in the periplasm. Phosphatidylglycerol phosphate phosphatase (periplasm, n-C14:0) (EC 3.1.3.27), no gene assigned.
- 2 Phosphatidylglycerol (didodecanoyl, n-C12:0) <=> Cardiolipin (tetradodecanoyl, n-C12:0) + Glycerol in the periplasm. Cardiolipin synthase (periplasmic, n-C12:0), encoded by SCN18_26_2_15_R3_B_scaffold_6_490511_491968__.
- Cardiolipin (tetradodecanoyl, n-C12:0) + H2O => H+ + 1,2-didodecanoyl-sn-glycerol 3-phosphate + Phosphatidylglycerol (didodecanoyl, n-C12:0) in the periplasm. Cardiolipin hydrolase (periplasm, n-C12:0), no gene assigned.
- H2O + 1,2-didodecanoyl-sn-glycerol 3-phosphate => 1,2-Diacyl-sn-glycerol (didodecanoyl, n-C12:0) + Phosphate in the periplasm. Phosphatidate phosphatase (periplasmic, n-C12:0), no gene assigned.
- H2O + Phosphatidylglycerol (didodecanoyl, n-C12:0) => 2-Acyl-sn-glycero-3-phosphoglycerol (n-C12:0) + Dodecanoate (n-C12:0) + H+ in the periplasm. Phospholipase A1 (phosphatidylglycerol, n-C12:0) (periplasm), no gene assigned.
- 2 Phosphatidylglycerol (ditetradecanoyl, n-C14:0) <=> Cardiolipin (tetratetradecanoyl, n-C14:0) + Glycerol in the periplasm. Cardiolipin synthase (periplasmic, n-C14:0), encoded by SCN18_26_2_15_R3_B_scaffold_6_490511_491968__.
- Cardiolipin (tetratetradecanoyl, n-C14:0) + H2O => H+ + 1,2-ditetradecanoyl-sn-glycerol 3-phosphate + Phosphatidylglycerol (ditetradecanoyl, n-C14:0) in the periplasm. Cardiolipin hydrolase (periplasm, n-C14:0), no gene assigned.
- H2O + 1,2-ditetradecanoyl-sn-glycerol 3-phosphate => 1,2-Diacyl-sn-glycerol (ditetradecanoyl, n-C14:0) + Phosphate in the periplasm. Phosphatidate phosphatase (periplasmic, n-C14:0), no gene assigned.
- H2O + Phosphatidylglycerol (ditetradecanoyl, n-C14:0) => 2-Acyl-sn-glycero-3-phosphoglycerol (n-C14:0) + H+ + Tetradecanoate (n-C14:0) in the periplasm. Phospholipase A1 (phosphatidylglycerol, n-C14:0) (periplasm), no gene assigned.
- 2 Phosphatidylglycerol (ditetradec-7-enoyl, n-C14:1) <=> Cardiolipin (tetratetradec-7-enoyl, n-C14:1) + Glycerol in the periplasm. Cardiolipin synthase (periplasmic, n-C14:1), encoded by SCN18_26_2_15_R3_B_scaffold_6_490511_491968__.
- Cardiolipin (tetratetradec-7-enoyl, n-C14:1) + H2O => H+ + 1,2-ditetradec-7-enoyl-sn-glycerol 3-phosphate + Phosphatidylglycerol (ditetradec-7-enoyl, n-C14:1) in the periplasm. Cardiolipin hydrolase (periplasm, n-C14:1), no gene assigned.
- H2O + 1,2-ditetradec-7-enoyl-sn-glycerol 3-phosphate => 1,2-Diacyl-sn-glycerol (ditetradec-7-enoyl, n-C14:1) + Phosphate in the periplasm. Phosphatidate phosphatase (periplasmic, n-C14:1), no gene assigned.
- H2O + Phosphatidylglycerol (ditetradec-7-enoyl, n-C14:1) => 2-Acyl-sn-glycero-3-phosphoglycerol (n-C14:1) + H+ + Tetradecenoate (n-C14:1) in the periplasm. Phospholipase A1 (phosphatidylglycerol, n-C14:1) (periplasm), no gene assigned.
- 2 Phosphatidylglycerol (dihexadecanoyl, n-C16:0) <=> Cardiolipin (tetrahexadecanoyl, n-C16:0) + Glycerol in the periplasm. Cardiolipin synthase (periplasmic, n-C16:0), encoded by SCN18_26_2_15_R3_B_scaffold_6_490511_491968__.
- Cardiolipin (tetrahexadecanoyl, n-C16:0) + H2O => H+ + 1,2-dihexadecanoyl-sn-glycerol 3-phosphate + Phosphatidylglycerol (dihexadecanoyl, n-C16:0) in the periplasm. Cardiolipin hydrolase (periplasm, n-C16:0), no gene assigned.
- H2O + 1,2-dihexadecanoyl-sn-glycerol 3-phosphate => 1,2-Diacyl-sn-glycerol (dihexadecanoyl, n-C16:0) + Phosphate in the periplasm. Phosphatidate phosphatase (periplasmic, n-C16:0) (EC 3.1.3.4), no gene assigned.
- H2O + Phosphatidylglycerol (dihexadecanoyl, n-C16:0) => 2-Acyl-sn-glycero-3-phosphoglycerol (n-C16:0) + H+ + Hexadecanoate (n-C16:0) in the periplasm. Phospholipase A1 (phosphatidylglycerol, n-C16:0) (periplasm), no gene assigned.
- 2 Phosphatidylglycerol (dihexadec-9-enoyl, n-C16:1) <=> Cardiolipin (tetrahexadec-9-enoyl, n-C16:1) + Glycerol in the periplasm. Cardiolipin synthase (periplasmic, n-C16:1), encoded by SCN18_26_2_15_R3_B_scaffold_6_490511_491968__.
- Cardiolipin (tetrahexadec-9-enoyl, n-C16:1) + H2O => H+ + 1,2-dihexadec-9-enoyl-sn-glycerol 3-phosphate + Phosphatidylglycerol (dihexadec-9-enoyl, n-C16:1) in the periplasm. Cardiolipin hydrolase (periplasm, n-C16:1), no gene assigned.
- H2O + 1,2-dihexadec-9-enoyl-sn-glycerol 3-phosphate => 1,2-Diacyl-sn-glycerol (dihexadec-9-enoyl, n-C16:1) + Phosphate in the periplasm. Phosphatidate phosphatase (periplasmic, n-C16:1), no gene assigned.
- H2O + Phosphatidylglycerol (dihexadec-9-enoyl, n-C16:1) => 2-Acyl-sn-glycero-3-phosphoglycerol (n-C16:1) + H+ + Hexadecenoate (n-C16:1) in the periplasm. Phospholipase A1 (phosphatidylglycerol, n-C16:1) (periplasm), no gene assigned.
- 2 Phosphatidylglycerol (dioctadecanoyl, n-C18:0) <=> Cardiolipin (tetraoctadecanoyl, n-C18:0) + Glycerol in the periplasm. Cardiolipin synthase (periplasmic, n-C18:0), encoded by SCN18_26_2_15_R3_B_scaffold_6_490511_491968__.
- Cardiolipin (tetraoctadecanoyl, n-C18:0) + H2O => H+ + 1,2-dioctadecanoyl-sn-glycerol 3-phosphate + Phosphatidylglycerol (dioctadecanoyl, n-C18:0) in the periplasm. Cardiolipin hydrolase (periplasm, n-C18:0), no gene assigned.
- H2O + 1,2-dioctadecanoyl-sn-glycerol 3-phosphate => 1,2-Diacyl-sn-glycerol (dioctadecanoyl, n-C18:0) + Phosphate in the periplasm. Phosphatidate phosphatase (periplasmic, n-C18:0), no gene assigned.
- H2O + Phosphatidylglycerol (dioctadecanoyl, n-C18:0) => 2-Acyl-sn-glycero-3-phosphoglycerol (n-C18:0) + H+ + Octadecanoate (n-C18:0) in the periplasm. Phospholipase A1 (phosphatidylglycerol, n-C18:0) (periplasm), no gene assigned.
- 2 Phosphatidylglycerol (dioctadec-11-enoyl, n-C18:1) <=> Cardiolipin (tetraoctadec-11-enoyl, n-C18:1) + Glycerol in the periplasm. Cardiolipin synthase (periplasmic, n-C18:1), encoded by SCN18_26_2_15_R3_B_scaffold_6_490511_491968__.
- Cardiolipin (tetraoctadec-11-enoyl, n-C18:1) + H2O => H+ + 1,2-dioctadec-11-enoyl-sn-glycerol 3-phosphate + Phosphatidylglycerol (dioctadec-11-enoyl, n-C18:1) in the periplasm. Cardiolipin hydrolase (periplasm, n-C18:1), no gene assigned.
- H2O + 1,2-dioctadec-11-enoyl-sn-glycerol 3-phosphate => 1,2-Diacyl-sn-glycerol (dioctadec-11-enoyl, n-C18:1) + Phosphate in the periplasm. Phosphatidate phosphatase (periplasmic, n-C18:1), no gene assigned.
- H2O + Phosphatidylglycerol (dioctadec-11-enoyl, n-C18:1) => 2-Acyl-sn-glycero-3-phosphoglycerol (n-C18:1) + H+ + Octadecenoate (n-C18:1) in the periplasm. Phospholipase A1 (phosphatidylglycerol, n-C18:1) (periplasm), no gene assigned.
- H2O + Phosphatidylglycerophosphate (ditetradecanoyl, n-C14:0) => Phosphatidylglycerol (ditetradecanoyl, n-C14:0) + Phosphate in the periplasm. Phosphatidylglycerol phosphate phosphatase (periplasm, n-C14:0), no gene assigned.
- H2O + Phosphatidylglycerophosphate (ditetradec-7-enoyl, n-C14:1) => Phosphatidylglycerol (ditetradec-7-enoyl, n-C14:1) + Phosphate in the periplasm. Phosphatidylglycerol phosphate phosphatase (periplasm, n-C14:1), no gene assigned.
- H2O + Phosphatidylglycerophosphate (dihexadecanoyl, n-C16:0) => Phosphatidylglycerol (dihexadecanoyl, n-C16:0) + Phosphate in the periplasm. Phosphatidylglycerol phosphate phosphatase (periplasm, n-C16:0) (EC 3.1.3.27), no gene assigned.
- H2O + Phosphatidylglycerophosphate (dihexadec-9-enoyl, n-C16:1) => Phosphatidylglycerol (dihexadec-9-enoyl, n-C16:1) + Phosphate in the periplasm. Phosphatidylglycerol phosphate phosphatase (periplasm, n-C16:1) (EC 3.1.3.27), no gene assigned.
- H2O + Phosphatidylglycerophosphate (dioctadecanoyl, n-C18:0) => Phosphatidylglycerol (dioctadecanoyl, n-C18:0) + Phosphate in the periplasm. Phosphatidylglycerol phosphate phosphatase (periplasm, n-C18:0) (EC 3.1.3.27), no gene assigned.
- H2O + Phosphatidylglycerophosphate (dioctadec-11-enoyl, n-C18:1) => Phosphatidylglycerol (dioctadec-11-enoyl, n-C18:1) + Phosphate in the periplasm. Phosphatidylglycerol phosphate phosphatase (periplasm, n-C18:1) (EC 3.1.3.27), no gene assigned.
- H2O + Phosphatidylethanolamine (didodecanoyl, n-C12:0) => 2-Acyl-sn-glycero-3-phosphoethanolamine (n-C12:0) + Dodecanoate (n-C12:0) + H+ in the periplasm. Phospholipase A1 (phosphatidylethanolamine, n-C12:0) (periplasm), no gene assigned.
- H2O + Phosphatidylethanolamine (ditetradec-7-enoyl, n-C14:1) => 2-Acyl-sn-glycero-3-phosphoethanolamine (n-C14:1) + H+ + Tetradecenoate (n-C14:1) in the periplasm. Phospholipase A1 (phosphatidylethanolamine, n-C14:1) (periplasm), no gene assigned.
- H2O + Phosphatidylethanolamine (dihexadec-9enoyl, n-C16:1) => 2-Acyl-sn-glycero-3-phosphoethanolamine (n-C16:1) + H+ + Hexadecenoate (n-C16:1) in the periplasm. Phospholipase A1 (phosphatidylethanolamine, n-C16:1) (periplasm), no gene assigned.